De Novo Triacylglycerol Biosynthesis TG(18:0/24:1(15Z)/18:3(6Z,9Z,12Z)) (PW134876)

Organism: Mus musculus
Category: Metabolic
Propagated by homology from PW019444

Description:
A triglyceride (TG, triacylglycerol, TAG, or triacylglyceride) is an ester derived from glycerol and three fatty acids. Triglycerides are the main constituents of body fat in humans and other animals, as well as vegetable fat. They are also present in the blood to enable the bidirectional transference of adipose fat and blood glucose from the liver, and are a major component of human skin oils. (Wikipedia) De novo biosynthesis of triglycerides is also known as the phosphatidic acid pathway, and it is mainly associated with the liver and adipose tissue. All membrane-localized enzymes are coloured dark green in the image. First, dihydroxyacetone phosphate (or glycerone phosphate) from glycolysis is used by the cytosolic enzyme glycerol-3-phosphate dehydrogenase [NAD(+)] to synthesize sn-glycerol 3-phosphate. Second, the mitochondrial outer membrane enzyme glycerol-3-phosphate acyltransferase esterifies an acyl-group to the sn-1 position of sn-glycerol 3-phosphate to form 1-acyl-sn-glycerol 3-phosphate (lysophosphatidic acid or LPA). The next three steps are localized to the endoplasmic reticulum membrane. The enzyme 1-acyl-sn-glycerol-3-phosphate acyltransferase converts LPA into phosphatidic acid (1,2-diacyl-sn-glycerol 3-phosphate) by esterifying an acyl-group to the sn-2 position of the glycerol backbone. Next, magnesium-dependent phosphatidate phosphatase catalyzes the conversion of phosphatidic acid into diacylglycerol. Last, the enzyme diacylglycerol O-acyltransferase synthesizes triacylglycerol from diacylglycerol and a fatty acyl-CoA.

Reactions among these elements:
1. Dihydroxyacetone phosphate + NADH => Glycerol 3-phosphate + NAD; catalysed by Glycerol-3-phosphate dehydrogenase [NAD(+)], cytoplasmic (Gpd1)
2. Stearoyl-CoA + Glycerol 3-phosphate => Coenzyme A + LysoPA(18:0/0:0); catalysed by Glycerol-3-phosphate acyltransferase (Gpam), glycerol-3-phosphate acyltransferase
3. LysoPA(18:0/0:0) + Nervonoyl-CoA => Coenzyme A + PA(18:0/24:1(15Z)); catalysed by 1-Acyl-sn-glycerol-3-phosphate acyltransferase (Agpat2)
4. PA(18:0/24:1(15Z)) + Water => DG(18:0/24:1(15Z)/0:0) + Phosphate; catalysed by Phosphatidate phosphatase (Lpin1)
5. DG(18:0/24:1(15Z)/0:0) + γ-Linolenoyl-CoA => TG(18:0/24:1(15Z)/18:3(6Z,9Z,12Z)) + Coenzyme A; catalysed by Diacylglycerol O-acyltransferase

Proteins:
Glycerol-3-phosphate dehydrogenase [NAD(+)], cytoplasmic (Gpd1, P13707)

Metabolites:
Coenzyme A; DG(18:0/24:1(15Z)/0:0); Dihydroxyacetone phosphate; Glycerol 3-phosphate; Hydrogen Ion; LysoPA(18:0/0:0); NAD; NADH; Nervonoyl-CoA; PA(18:0/24:1(15Z)); Phosphate; Stearoyl-CoA; TG(18:0/24:1(15Z)/18:3(6Z,9Z,12Z)); Water; γ-Linolenoyl-CoA